Dioxin degradation in Bacillus cereus (strain ZK / E33L)
Subsystem of Path2Models BMID000000141068, a genome-scale metabolic model of Bacillus cereus (strain ZK / E33L). It holds 3 reactions and 4 genes.
The model assigns no subsystems; reactions are grouped by the KEGG pathway of their KEGG reaction, so a group may be only a fragment of its pathway. Arrows are two-way because the pipeline did not curate directions.

reaction | equation | compartment | EC | gene rule | PMID
MNXR353_i: acetaldehyde:NAD+ oxidoreductase (CoA-acetylating) | H(+) + NADH(2-) + acetyl-CoA(4-) <-> CoA + acetaldehyde + NAD(+) | intracellular | 1.2.1.10 | BCZK4115 | -
MNXR2997_i: 4-hydroxy-2-oxopentanoate pyruvate-lyase (acetaldehyde-forming) | pyruvate + acetaldehyde <-> 4-hydroxy-2-oxopentanoate | intracellular | 4.1.3.39 | MetaCyc_GHG7_4656_MONOMER | -
MNXR59574_i: R03966 | (3E)-2-oxohex-3-enedioate <-> (3E)-2-oxohex-3-enedioate | intracellular | 5.3.2.-, 5.3.2.6 | BCZK3103 or BCZK5074 | -